Methionine and cysteine metabolism in Bifidobacterium pseudocatenulatum DSM 20438
Subsystem of AGORA 1.03 Bifidobacterium pseudocatenulatum DSM 20438, a genome-scale metabolic model of Bifidobacterium pseudocatenulatum DSM 20438. It holds 17 reactions and 13 genes.

1. Methyltransferase (5MTHCYST)
   5 Methyltetrahydropteroyltri L glutamate + S-Adenosyl-L-homocysteine + proton ⇌ S-Adenosyl-L-methionine + Tetrahydropteroyltri L glutamate  (cytosol)
   Genes: 547043.6.peg.1141

2. S-adenosylhomocysteine nucleosidase reversible (AHCYSNS_r), EC 3.2.2.9
   S-Adenosyl-L-homocysteine + Water ⇌ Adenine + S-Ribosyl-L-homocysteine  (cytosol)
   Genes: 547043.6.peg.345

3. S-ribosylhomocysteine cleavage enzyme (RHCCE), EC 4.4.1.21
   S-Ribosyl-L-homocysteine → 4,5-dihydroxy-2,3-pentanedione + L-homocysteine  (cytosol)
   Genes: 547043.6.peg.90

4. O-Acetyl-L-homoserine acetate-lyase (AHSERL3)
   O-Acetyl-L-homoserine + Reduced thioredoxin + thiosulfate(2-) ⇌ acetate + proton + L-homocysteine + Sulfite + Oxidized thioredoxin  (cytosol)
   Genes: 547043.6.peg.161 or 547043.6.peg.1830

5. cysteine synthase (Thiosulfate) (CYSS3r)
   O-Acetyl-L-serine + Reduced thioredoxin + thiosulfate(2-) ⇌ acetate + L-cysteine + proton + Sulfite + Oxidized thioredoxin  (cytosol)
   Genes: 547043.6.peg.94

6. Cysteine Desulfhydrase (CYSDS), EC 4.4.1.1, 4.4.1.28, 4.4.1.8
   L-cysteine + Water → Hydrogen sulfide + Ammonium + pyruvate  (cytosol)
   Genes: 547043.6.peg.72 or 547043.6.peg.93

7. O-acetylhomoserine (thiol)-lyase (AHSERL2), EC 2.5.1.49
   O-Acetyl-L-homoserine + Hydrogen sulfide → acetate + proton + L-homocysteine  (cytosol)
   Genes: 547043.6.peg.161 or 547043.6.peg.1830

8. Cystathionine Beta-Synthase (CYSTS), EC 4.2.1.22
   L-homocysteine + L-serine → L-cystathionine + Water  (cytosol)
   Genes: 547043.6.peg.94

9. Cystathionine G-Lyase (CYSTGL), EC 4.4.1.1
   L-cystathionine + Water → 2-Oxobutanoate + L-cysteine + Ammonium  (cytosol)
   Genes: 547043.6.peg.72 or 547043.6.peg.93

10. cystathionine b-lyase (CYSTL), EC 4.4.1.8
   L-cystathionine + Water → L-homocysteine + Ammonium + pyruvate  (cytosol)
   Genes: 547043.6.peg.721

11. 5 methyltetrahydropteroyltriglutamate homocysteine S methyltransferase (MTHPTGHM)
   5 Methyltetrahydropteroyltri L glutamate + L-homocysteine → L-methionine + Tetrahydropteroyltri L glutamate  (cytosol)
   Genes: 547043.6.peg.1141

12. Methionine Adenosyltransferase (METAT), EC 2.5.1.6
   ATP + Water + L-methionine → S-Adenosyl-L-methionine + hydrogenphosphate + Diphosphate  (cytosol)
   Genes: 547043.6.peg.26

13. cysteine synthase (CYSS), EC 2.5.1.47, 2.5.1.65
   O-Acetyl-L-serine + Hydrogen sulfide → acetate + L-cysteine + proton  (cytosol)
   Genes: 547043.6.peg.94

14. O-succinylhomoserine lyase (H2S), irreversible (SHSL2), EC 2.5.1.-, 2.5.1.48
   Hydrogen sulfide + O-Succinyl-L-homoserine → proton + L-homocysteine + Succinate  (cytosol)
   Genes: 547043.6.peg.161 or 547043.6.peg.1830

15. homoserine O-succinyltransferase (HSST), EC 2.3.1.46
   L-homoserine + Succinyl-CoA → Coenzyme A + O-Succinyl-L-homoserine  (cytosol)
   Genes: 547043.6.peg.1657

16. Serine acetyltransferase (EC 2.3.1.30) (SERATi)
   Acetyl-CoA + L-serine → O-Acetyl-L-serine + Coenzyme A  (cytosol)
   Genes: 547043.8.peg.1167

17. L-Serine Ammonia-Lyase Ec:4.3.1.17 (r0060)
   L-serine → Ammonium + pyruvate  (cytosol)
   Genes: 547043.6.peg.1011

Genes: 547043.6.peg.1141, 547043.6.peg.345, 547043.6.peg.161, 547043.6.peg.1830, 547043.6.peg.72, 547043.6.peg.93, 547043.6.peg.94, 547043.6.peg.721, 547043.6.peg.1657, 547043.6.peg.26, 547043.6.peg.90, 547043.8.peg.1167, 547043.6.peg.1011